Butanoate metabolism in Limosilactobacillus fermentum CECT 5716
Subsystem of Lactobacillus fermentum CECT 5716 (Tjmoutinho/Lactobacillus), a genome-scale metabolic model of Limosilactobacillus fermentum CECT 5716. It holds 3 reactions and 2 genes.
The model file names no subsystems; reactions are grouped by the subsystem or pathway that their identifiers have in BiGG, VMH, KEGG or MetaCyc, so a group may be only a fragment of its pathway.

1. (R,R)-Butane-2,3-diol:NAD+ oxidoreductase, EC 1.1.1.4
   NAD + BDOH <-> NADH + H+ + ACTN  (cytosol)
   Genes: 712938_._3_._peg_._1861

2. (R)-Acetoin racemase, EC 5.1.2.4
   ACTN <-> (S)-Acetoin  (cytosol)
   Genes: 712938_._3_._peg_._1535

3. Acetoin:NAD+ oxidoreductase, EC 1.1.1.-, 1.1.1.304, 1.1.1.5
   NAD + ACTN <-> NADH + H+ + DTYL  (cytosol)
   Genes: 712938_._3_._peg_._1861